Cardiolipin Biosynthesis CL(12:0/i-12:0/a-13:0/23:0) (SMP0192845)

Organism: Homo sapiens
Category: Metabolite Pathway / Metabolic

Summary
Cardiolipin (CL) is an important component of the inner mitochondrial membrane where it constitutes about 20% of the total lipid composition. It is essential for the optimal function of numerous enzymes that are involved in mitochondrial energy metabolism (Wikipedia). Cardiolipin biosynthesis occurs mainly in the mitochondria, but there also exists an alternative synthesis route for CDP-diacylglycerol that takes place in the endoplasmic reticulum. This second route may supplement this pathway. All membrane-localized enzymes are coloured dark green in the image. First, dihydroxyacetone phosphate (or glycerone phosphate) from glycolysis is used by the cytosolic enzyme glycerol-3-phosphate dehydrogenase [NAD(+)] to synthesize sn-glycerol 3-phosphate. Second, the mitochondrial outer membrane enzyme glycerol-3-phosphate acyltransferase esterifies an acyl-group to the sn-1 position of sn-glycerol 3-phosphate to form 1-acyl-sn-glycerol 3-phosphate (lysophosphatidic acid or LPA). Third, the enzyme 1-acyl-sn-glycerol-3-phosphate acyltransferase converts LPA into phosphatidic acid (PA or 1,2-diacyl-sn-glycerol 3-phosphate) by esterifying an acyl-group to the sn-2 position of the glycerol backbone. PA is then transferred to the inner mitochondrial membrane to continue cardiolipin synthesis. Fourth, magnesium-dependent phosphatidate cytidylyltransferase catalyzes the conversion of PA into CDP-diacylglycerol. Fifth, CDP-diacylglycerol--glycerol-3-phosphate 3-phosphatidyltransferase synthesizes phosphatidylglycerophosphate (PGP). Sixth, phosphatidylglycerophosphatase and protein-tyrosine phosphatase dephosphorylates PGP to form phosphatidylglycerol (PG). Last, cardiolipin synthase catalyzes the synthesis of cardiolipin by transferring a phosphatidyl group from a second CDP-diacylglycerol to PG. It requires a divalent metal cation cofactor.

Reactions among these elements
1. Dihydroxyacetone phosphate + NADH => Glycerol 3-phosphate + NAD; catalysed by Glycerol-3-phosphate dehydrogenase [NAD(+)], cytoplasmic (GPD1)
2. Lauroyl-CoA + Glycerol 3-phosphate => Coenzyme A + LysoPA(12:0/0:0); catalysed by Glycerol-3-phosphate acyltransferase (GPAM), glycerol-3-phosphate acyltransferase

Proteins
Glycerol-3-phosphate dehydrogenase [NAD(+)], cytoplasmic (GPD1, P21695); 1-Acyl-sn-glycerol-3-phosphate acyltransferase epsilon (AGPAT5, Q9NUQ2); Phosphatidate cytidylyltransferase 2 (CDS2, O95674); CDP-diacylglycerol--glycerol-3-phosphate 3-phosphatidyltransferase, mitochondrial (PGS1, Q32NB8); Phosphatidylglycerophosphatase and protein-tyrosine phosphatase 1 (PTPMT1, Q8WUK0); Cardiolipin synthase (CRLS1, Q9UJA2); Glycerol-3-phosphate acyltransferase

Genes in the diagram
GPAM

Metabolites
Coenzyme A; Cytidine monophosphate; Cytidine triphosphate; Dihydroxyacetone phosphate; Glycerol 3-phosphate; Hydrogen Ion; Isododecanoyl-CoA; Lauroyl-CoA; LysoPA(12:0/0:0); NAD; NADH; PG(16:0/16:0); Phosphate; Pyrophosphate; Water

References
PMID 16678169, PMID 21173190, PMID 22409430, PMID 18238778, PMID 16460752, PMID 24549054, PMID 7772607, PMID 14702039, PMID 17974005